Generic genome-scale metabolic model of Homo sapiens (QuantitativeBiology/ai-hackathon-humangem): Purine metabolism
Organism: Homo sapiens
109 reactions and 130 genes.

1. 3'-Nucleotidase (AMP), Lysosomal (MAR00046), EC 3.1.3.2
   H2O + 3-Adenosine Monophosphate -> adenosine + Pi  (lysosome)
   Genes: ACP3 or ACP5 or ACP2

2. Peroxidase (MAR03263), EC 1.11.1.7
   H2O2 + urate <-> alloxan + 2 H+ + urea  (nucleus)
   Genes: MPO
   Evidence: PMID 10600166

3. ADP phosphohydrolase (MAR03998), EC 3.6.1.5, 3.6.1.6
   ADP + H2O -> AMP + H+ + Pi  (cytosol)
   Genes: ENTPD2 or ENTPD1 or ENTPD3 or CANT1 or ENTPD5 or ENTPD8 or ENTPD6
   Evidence: PMID 11278936

4. ATP diphosphate-lyase (cyclizing (MAR04000), EC 4.6.1.1, 4.6.1.2
   ATP -> cAMP + PPi  (cytosol)
   Genes: (GUCY1B1 and GUCY1A1) or ADCY2 or ADCY7 or ADCY4 or ADCY3 or ADCY10 or ADCY8 or NPR2 or ADCY9 or ADCY1 or ADCY5 or ADCY6
   Evidence: PMID 10966920, 15659711

5. adenosine 3',5'-phosphate 5'-nucleotidohydrolase (MAR04014), EC 3.1.4.17
   cAMP + H2O -> AMP + H+  (cytosol)
   Genes: PDE4A or PDE8A or PDE6C or PDE4C or PDE10A or PDE8B or PDE4D or PDE1A or PDE1B or PDE11A or PDE6H or PDE3B or PDE1C or PDE7B or PDE3A or PDE4B or PDE6G or PDE2A or PDE7A
   Evidence: PMID 10441464, 11368177, 14604994, 17324123, 3007144

6. ATP:AMP phosphotransferase (MAR04002), EC 2.7.4.3
   2 ADP <-> AMP + ATP  (cytosol)
   Genes: AK2 or AK6 or AK1 or AK7 or AK3 or AK5 or AK9 or AK4 or AK8 or TAF9
   Evidence: PMID 16798851, 1969292, 211388, 6182143, 6244157

7. ATP:AMP phosphotransferase (MAR04004), EC 2.7.4.3
   2 ADP <-> AMP + ATP  (mitochondria)
   Genes: AK2 or AK6 or AK1 or AK7 or AK3 or AK5 or AK9 or AK4 or AK8 or TAF9
   Evidence: PMID 16798851, 1969292, 211388, 6182143, 6244157

8. adenosine 5'-monophosphate phosphohydrolase (MAR04010), EC 3.1.3.5
   AMP + H2O -> adenosine + Pi  (cytosol)
   Genes: ACP3 or NT5C2 or NT5C1A or NT5C or NT5E or RBAK or NT5C1B
   Evidence: PMID 1550832

9. ATP:adenosine 5'-phosphotransferase (MAR04012), EC 2.7.1.20, 2.7.1.74
   adenosine + ATP -> ADP + AMP + H+  (cytosol)
   Genes: ADK or DCK
   Evidence: PMID 132087, 3030413, 6315069

10. Adenosine aminohydrolase (MAR04481), EC 3.5.4.4
   adenosine + H2O -> inosine + NH3  (cytosol)
   Genes: ADA2 or ADA
   Evidence: PMID 15016824

11. inosine:phosphate alpha-D-ribosyltransferase (MAR04574), EC 2.4.2.1
   inosine + Pi <-> hypoxanthine + ribose-1-phosphate  (cytosol)
   Genes: PNP
   Evidence: PMID 2301, 37803

12. IMP:diphosphate phospho-D-ribosyltransferase (MAR04418), EC 2.4.2.8
   hypoxanthine + PRPP -> IMP + PPi  (cytosol)
   Genes: HPRT1
   Evidence: PMID 16861950

13. IMP 1,2-hydrolase (decyclizing) (MAR04038), EC 3.5.4.10
   FAICAR <-> H2O + IMP  (cytosol)
   Genes: ATIC
   Evidence: PMID 8567683, 9332377

14. IMP:NAD+ oxidoreductase (MAR04040), EC 1.1.1.205
   H2O + IMP + NAD+ -> H+ + NADH + xanthosine-5-phosphate  (cytosol)
   Genes: IMPDH1 or IMPDH2
   Evidence: PMID 4371273

15. Xanthosine-5'-phosphate:L-glutamine amido-ligase (AMP-forming) (MAR04046), EC 6.3.5.2
   ATP + glutamine + H2O + xanthosine-5-phosphate -> AMP + glutamate + GMP + 2 H+ + PPi  (cytosol)
   Genes: GMPS
   Evidence: PMID 3436958, 6260205, 8089153

16. ATP:GMP phosphotransferase (MAR04020), EC 2.7.4.8
   ADP + GDP <-> ATP + GMP  (cytosol)
   Genes: GUK1
   Evidence: PMID 8663313

17. inosine-5'-phosphate:NADP+ oxidoreductase (aminating) (MAR04419), EC 1.7.1.7
   GMP + H+ + NADPH -> IMP + NADP+ + NH3  (cytosol)
   Genes: GMPR2 or GMPR
   Evidence: PMID 12009299, 12669231

18. IMP:L-aspartate ligase (GDP-forming) (MAR04042), EC 6.3.4.4
   aspartate + GTP + IMP -> adenylosuccinate + GDP + 2 H+ + Pi  (cytosol)
   Genes: ADSS2 or ADSS1
   Evidence: PMID 1592113

19. N6-(1,2-dicarboxyethyl)AMP AMP-lyase (fumarate-forming) (MAR04412), EC 4.3.2.2
   AMP + fumarate <-> adenylosuccinate  (cytosol)
   Genes: TNRC6B or ADSL
   Evidence: PMID 1872474

20. inosine 5'-monophosphate phosphohydrolase (MAR04417), EC 3.1.3.5
   H2O + IMP -> inosine + Pi  (cytosol)
   Genes: ACP3 or NT5C2 or NT5C1A or NT5C or NT5E or RBAK or NT5C1B
   Evidence: PMID 11690631, 7999131

21. Insosine Kinase (MAR08975)
   ATP + inosine -> ADP + H+ + IMP  (cytosol)

22. guanosine 5'-monophosphate phosphohydrolase (MAR04449), EC 3.1.3.5
   GMP + H2O -> guanosine + Pi  (cytosol)
   Genes: ACP3 or NT5C2 or NT5C1A or NT5C3A or NT5C or NT5E or NT5C3B or NT5C1B
   Evidence: PMID 10899995

23. guanosine:phosphate alpha-D-ribosyltransferase (MAR04651), EC 2.4.2.15, 2.4.2.1
   guanosine + Pi <-> guanine + ribose-1-phosphate  (cytosol)
   Genes: PNP
   Evidence: PMID 2301, 37803

24. GMP:diphosphate 5-phospho-alpha-D-ribosyltransferase (MAR04452), EC 2.4.2.8
   guanine + PRPP -> GMP + PPi  (cytosol)
   Genes: HPRT1
   Evidence: PMID 15178494, 17081813, 7402756

25. Guanine aminohydrolase (MAR04518), EC 3.5.4.3
   guanine + H2O -> NH3 + xanthine  (cytosol)
   Genes: GDA
   Evidence: PMID 10348987, 14342518, 16742482, 4821397, 4822729, 950009

26. xanthine:NAD+ oxidoreductase (MAR04646), EC 1.17.1.4
   H2O + NAD+ + xanthine -> H+ + NADH + urate  (cytosol)
   Genes: XDH
   Evidence: PMID 11246119, 12632927

27. glutathione transferase (urate) (MAR03167), EC 2.5.1.18
   urate -> H+ + urate radical  (cytosol)
   Evidence: PMID 8325534

28. urate radical hydrolysis (MAR06605)
   H2O + urate radical <-> hydroxide + urate  (cytosol)
   Evidence: PMID 8325534

29. peroxidase (urate) (MAR06602), EC 1.11.1.7
   H2O2 + urate <-> alloxan + 2 H+ + urea  (cytosol)
   Genes: PRDX6 or EPX or PXDN or LPO
   Evidence: PMID 10600166

30. ascorbate to monodehydroascorbate conversion (MAR06606)
   ascorbate + urate radical <-> monodehydroascorbate + urate  (cytosol)
   Evidence: PMID 8325534

31. urate radical hydrolysis (MAR06607)
   H2O + urate radical <-> hydroxyl radical + urate  (cytosol)

32. urate:oxygen oxidoreductase (MAR06611), EC 1.7.3.3
   H2O + O2 + urate <-> 5-hydroxyisourate + H2O2  (cytosol)

33. 5-hydroxyisourate decarboxylation (MAR06610)
   5-hydroxyisourate + H2O -> allantoin + CO2  (cytosol)
   Evidence: PMID 8248161, 11342423

34. (S)-allantoin amidohydrolase (MAR06609), EC 3.5.2.5
   allantoin + H2O <-> allantoate + H+  (cytosol)
   Evidence: PMID 11342423, 8248161

35. Allantoate amidinohydrolase (MAR06601), EC 3.5.3.4
   allantoate + H2O -> urea + ureidoglycolate  (cytosol)
   Genes: ALLC

36. Xanthine:oxygen oxidoreductase (MAR04649), EC 1.17.3.2
   H2O + O2 + xanthine -> H2O2 + urate  (cytosol)
   Genes: XDH
   Evidence: PMID 16087479, 1643670, 16756494, 18600557, 8343533

37. xanthosine:orthophosphate ribosyltransferase (MAR04663), EC 2.4.2.1
   Pi + xanthosine <-> ribose-1-phosphate + xanthine  (cytosol)
   Genes: PNP
   Evidence: PMID 2301, 37803

38. XMP:pyrophosphate phosphoribosyltransferase (MAR04664), EC 2.4.2.22
   PRPP + xanthine -> PPi + xanthosine-5-phosphate  (cytosol)
   Genes: HPRT1

39. Xanthosine-5'-phosphate:ammonia ligase (AMP-forming) (MAR04453), EC 6.3.5.2
   ATP + NH3 + xanthosine-5-phosphate -> AMP + GMP + H+ + PPi  (cytosol)
   Genes: GMPS
   Evidence: PMID 6260205, 6698284, 7559506, 7706277, 8089153

40. xanthosine 5'-phosphate phosphohydrolase (MAR04705), EC 3.1.3.5
   H2O + xanthosine-5-phosphate -> Pi + xanthosine  (cytosol)
   Genes: ACP3 or NT5C2 or NT5C1A or NT5C3A or NT5E or NT5C3B or RBAK or NT5C1B
   Evidence: PMID 11690631, 17405878, 6284244, 7999131

41. Deoxyguanosine:orthophosphate ribosyltransferase (MAR04603), EC 2.4.2.1, 2.4.2.4
   2-deoxy-D-ribose-1-phosphate + guanine <-> deoxyguanosine + Pi  (cytosol)
   Genes: PNP
   Evidence: PMID 2301, 37803

42. ATP:deoxyguanosine 5'-phosphotransferase (MAR04600), EC 2.7.1.113
   ATP + deoxyguanosine -> ADP + dGMP + H+  (cytosol)
   Genes: DGUOK
   Evidence: PMID 15748706

43. 2'-deoxyguanosine 5'-monophosphate phosphohydrolase (MAR04602), EC 3.1.3.5
   dGMP + H2O -> deoxyguanosine + Pi  (cytosol)
   Genes: ACP3 or NT5C2 or NT5C1A or NT5C3A or NT5C or NT5E or NT5C3B or RBAK or NT5C1B
   Evidence: PMID 11690631, 17405878, 6284244, 7999131

44. ATP:dGMP phosphotransferase (MAR05353), EC 2.7.4.8
   ADP + dGDP <-> ATP + dGMP  (cytosol)
   Genes: GUK1
   Evidence: PMID 164875, 211390, 3024975, 4307347, 5552394

45. hypoxanthine:NAD+ oxidoreductase (MAR04519), EC 1.17.1.4
   H2O + hypoxanthine + NAD+ -> H+ + NADH + xanthine  (cytosol)
   Genes: XDH
   Evidence: PMID 2713424, 8248161

46. Hypoxanthine:oxygen oxidoreductase (MAR04520), EC 1.17.3.2
   H2O + hypoxanthine + O2 -> H2O2 + xanthine  (cytosol)
   Genes: XDH
   Evidence: PMID 11993848, 1643670, 3010873, 8343533

47. Deoxyinosine:orthophosphate ribosyltransferase (MAR04709), EC 2.4.2.1, 2.4.2.4
   2-deoxy-D-ribose-1-phosphate + hypoxanthine <-> deoxyinosine + Pi  (cytosol)
   Genes: PNP
   Evidence: PMID 2301, 37803

48. Adenosine Kinase (MAR07754)
   adenosine + GTP -> AMP + GDP + H+  (cytosol)
   Evidence: PMID 16816105, 17403938

49. Adenosine Kinase (MAR07803)
   adenosine + dGTP -> AMP + dGDP + H+  (cytosol)
   Evidence: PMID 16816105, 17403938

50. ATP:dGDP phosphotransferase (MAR04570), EC 2.7.4.6
   ADP + dGTP <-> ATP + dGDP  (cytosol)
   Genes: NME3 or NME4 or NME7 or NME6 or NME1 or NME2
   Evidence: PMID 11768308, 2546816, 2832402

51. dGTP:pyruvate 2-O-phosphotransferase (MAR04573), EC 2.7.1.40
   dGDP + H+ + PEP -> dGTP + pyruvate  (cytosol)
   Genes: PKM or PKLR
   Evidence: PMID 1009117, 7154942

52. ATP:GDP phosphotransferase (MAR04016), EC 2.7.4.6
   ADP + GTP <-> ATP + GDP  (cytosol)
   Genes: NME3 or NME4 or NME7 or NME6 or NME1 or NME2
   Evidence: PMID 11768308

53. ATP:GDP phosphotransferase (MAR04018), EC 2.7.4.6
   ADP + GTP <-> ATP + GDP  (mitochondria)
   Genes: NME3 or NME4 or NME7 or NME6 or NME1 or NME2
   Evidence: PMID 11768308

54. GTP diphosphate-lyase (cyclizing (MAR04022), EC 4.6.1.1, 4.6.1.2
   GTP -> cGMP + PPi  (cytosol)
   Genes: (GUCY1B1 and GUCY1A1) or GUCY2C or ADCY2 or GUCY2F or ADCY7 or GUCY2D or ADCY3 or ADCY10 or GUCY1A2 or ADCY8 or NPR2 or NPR1
   Evidence: PMID 11952099

55. Guanosine 3',5'-cyclic phosphate 5'-nucleotidohydrolase (MAR04048), EC 3.1.4.17, 3.1.4.35
   cGMP + H2O -> GMP + H+  (cytosol)
   Genes: PDE8A or PDE6C or PDE10A or PDE8B or PDE4D or PDE1A or PDE1B or PDE11A or PDE6A or PDE6B or PDE5A or PDE6H or PDE3B or PDE1C or PDE9A or PDE7B or PDE3A or PDE6G or PDE2A
   Evidence: PMID 14604994

56. AMP aminohydrolase (MAR04080), EC 3.5.4.17, 3.5.4.6
   AMP + H2O -> IMP + NH3  (cytosol)
   Genes: AMPD2 or AMPD1 or AMPD3
   Evidence: PMID 12482028, 7034783

57. adenosine 5'-monophosphate phosphohydrolase (MAR04081), EC 3.1.3.5
   AMP + H2O -> adenosine + Pi  (extracellular)
   Genes: ACP3 or NT5C2 or NT5C1A or NT5C or NT5E or NT5C3B or RBAK or NT5C1B or NT5M
   Evidence: PMID 1550832

58. Adenosine aminohydrolase (MAR04482), EC 3.5.4.4
   adenosine + H2O -> inosine + NH3  (extracellular)
   Genes: ADA2 or ADA
   Evidence: PMID 15016824

59. adenosine 5'-monophosphate phosphohydrolase (MAR04082), EC 3.1.3.5
   AMP + H2O -> adenosine + Pi  (mitochondria)
   Genes: ACP3 or NT5C2 or NT5C1A or NT5E or NT5C3B or RBAK or NT5C1B
   Evidence: PMID 1550832

60. AMP:diphosphate phospho-D-ribosyltransferase (MAR04085), EC 2.4.2.7
   adenine + PRPP -> AMP + PPi  (cytosol)
   Genes: APRT
   Evidence: PMID 6778226, 692402

61. AMP:diphosphate phospho-D-ribosyltransferase (MAR04086), EC 2.4.2.7
   adenine + PRPP -> AMP + PPi  (extracellular)
   Genes: APRT
   Evidence: PMID 6778226, 692402

62. GDP phosphohydrolase (MAR04134), EC 3.6.1.5, 3.6.1.6, 3.6.1.42
   GDP + H2O -> GMP + H+ + Pi  (extracellular)
   Genes: ENTPD2 or ENTPD1 or ENTPD3 or CANT1 or ENTPD5 or ENTPD8 or ENTPD4 or ENTPD6
   Evidence: PMID 8529670

63. guanosine 5'-monophosphate phosphohydrolase (MAR04450), EC 3.1.3.5
   GMP + H2O -> guanosine + Pi  (extracellular)
   Genes: ACP3 or NT5C2 or NT5C1A or NT5C3A or NT5E or NT5C3B or RBAK or NT5C1B or NT5M
   Evidence: PMID 10899995

64. ATP:GMP phosphotransferase (MAR04135), EC 2.7.4.8
   ADP + GDP <-> ATP + GMP  (mitochondria)
   Genes: GUK1
   Evidence: PMID 8663313

65. ATP:guanosine 5'-phosphotransferase (MAR04451), EC 2.7.1.73
   ADP + GMP + H+ -> ATP + guanosine  (mitochondria)

66. GTP diphosphohydrolase (diphosphate-forming) (MAR04168), EC 3.6.1.9, 3.6.1.8
   GTP + H2O -> GMP + H+ + PPi  (cytosol)
   Evidence: PMID 11278832, 4310599

67. GTP:pyruvate 2-O-phosphotransferase (MAR04171), EC 2.7.1.40
   GDP + H+ + PEP -> GTP + pyruvate  (cytosol)
   Genes: PKM or PKLR
   Evidence: PMID 1009117, 7154942

68. ITP phosphohydrolase (MAR04290), EC 3.6.1.5
   H2O + ITP -> H+ + IDP + Pi  (extracellular)
   Genes: ENTPD1 or ENTPD3 or ENTPD8
   Evidence: PMID 15652174, 16752921, 17095758

69. ATP:IDP phosphotransferase (MAR04291), EC 2.7.4.6
   ADP + ITP <-> ATP + IDP  (cytosol)
   Genes: NME3 or NME4 or NME6 or NME1 or NME2
   Evidence: PMID 11768308

70. phosphoribosyl pyrophosphate amidotransferase (glutamine) (MAR04406), EC 2.4.2.14
   glutamine + H2O + PRPP -> 5-phosphoribosylamine + glutamate + PPi  (cytosol)
   Genes: PPAT
   Evidence: PMID 447621, 8380692

71. 5-Phospho-D-ribosylamine:glycine ligase (ADP-forming) (MAR04799), EC 6.3.4.13
   5-phosphoribosylamine + ATP + glycine -> ADP + GAR + H+ + Pi  (cytosol)
   Genes: GART
   Evidence: PMID 8299947

72. ATP:dADP phosphotransferase (MAR04420), EC 2.7.4.6
   ADP + dATP -> ATP + dADP  (mitochondria)
   Genes: NME3 or NME4 or NME7 or NME6 or NME1 or NME2
   Evidence: PMID 11768308

73. ITP:D-glucose 6-phosphotransferase (MAR04486), EC 2.7.1.1
   glucose + ITP -> glucose-6-phosphate + H+ + IDP  (cytosol)
   Genes: HKDC1 or HK1 or HK2 or HK3
   Evidence: PMID 16906315, 7061426, 7150652, 8717435

74. ITP:D-fructose 6-phosphotransferase (MAR04488), EC 2.7.1.1
   fructose + ITP -> fructose-6-phosphate + H+ + IDP  (cytosol)
   Genes: HKDC1 or HK1 or HK2 or HK3
   Evidence: PMID 16906315, 7061426, 7150652, 8717435

75. ITP:D-mannose 6-phosphotransferase (MAR04492), EC 2.7.1.1
   ITP + mannose -> H+ + IDP + mannose-6-phosphate  (cytosol)
   Genes: HKDC1 or HK1 or HK2 or HK3
   Evidence: PMID 16906315, 7061426, 7150652, 8717435

76. ITP:D-glucosamine 6-phosphotransferase (MAR04495), EC 2.7.1.1
   glucosamine + ITP -> glucosamine-6-phosphate + H+ + IDP  (cytosol)
   Genes: HK1 or HK2
   Evidence: PMID 16906315, 7061426, 7150652, 8717435

77. ATP:dGDP phosphotransferase (MAR04572), EC 2.7.4.6
   ADP + dGTP -> ATP + dGDP  (mitochondria)
   Genes: NME3 or NME4 or NME7 or NME6 or NME1 or NME2
   Evidence: PMID 11768308, 2546816, 2832402

78. 2'-deoxyadenosine 5'-triphosphate:oxydized-thioredoxin 2'-oxidoreductase (MAR04611), EC 1.17.4.1
   ATP + thioredoxin -> dATP + H2O + oxidized thioredoxin  (cytosol)
   Genes: (RRM2B and TXN2 and RRM1 and RRM2) or (RRM2B and TXN and RRM1 and RRM2)
   Evidence: PMID 6121703, 8074691

79. ATP:dADP phosphotransferase (MAR04044), EC 2.7.4.6
   ADP + dATP <-> ATP + dADP  (cytosol)
   Genes: NME3 or NME4 or NME6 or NME1 or NME2
   Evidence: PMID 11768308

80. dATP:pyruvate 2-O-phosphotransferase (MAR04421), EC 2.7.1.40
   dADP + H+ + PEP -> dATP + pyruvate  (cytosol)
   Genes: PKM or PKLR
   Evidence: PMID 1009117, 7154942

81. dATP:D-glucose 6-phosphotransferase (MAR04487), EC 2.7.1.1
   dATP + glucose -> dADP + glucose-6-phosphate + H+  (cytosol)
   Genes: HKDC1 or HK1 or HK2 or HK3
   Evidence: PMID 16906315, 7061426, 7150652, 8717435

82. ATP:dAMP phosphotransferase (MAR04480), EC 2.7.4.11, 2.7.4.3
   ADP + dADP <-> ATP + dAMP  (cytosol)
   Genes: AK2 or AK6 or AK1 or AK7 or AK3 or AK5 or AK9 or AK4 or AK8 or ACAD9
   Evidence: PMID 11768308

83. 2'-deoxyadenosine 5'-monophosphate phosphohydrolase (MAR04632), EC 3.1.3.5
   dAMP + H2O -> deoxyadenosine + Pi  (cytosol)
   Genes: ACP3 or NT5C2 or NT5C1A or NT5E or NT5C3B or RBAK or NT5C1B or NT5M
   Evidence: PMID 11690631, 17405878, 6284244, 7999131

84. deoxyadenosine aminohydrolase (MAR04694), EC 3.5.4.4
   deoxyadenosine + H2O -> deoxyinosine + NH3  (cytosol)
   Genes: ADA2 or ADA
   Evidence: PMID 12381379, 4625871, 9388

85. Deoxyadenosine:orthophosphate ribosyltransferase (MAR04695), EC 2.4.2.1, 2.4.2.4
   2-deoxy-D-ribose-1-phosphate + adenine <-> deoxyadenosine + Pi  (cytosol)
   Genes: PNP
   Evidence: PMID 2301, 37803

86. dATP:D-fructose 6-phosphotransferase (MAR04489), EC 2.7.1.1
   dATP + fructose -> dADP + fructose-6-phosphate + H+  (cytosol)
   Genes: HKDC1 or HK1 or HK2 or HK3
   Evidence: PMID 16906315, 7061426, 7150652, 8717435

87. dATP:D-mannose 6-phosphotransferase (MAR04493), EC 2.7.1.1
   dATP + mannose -> dADP + H+ + mannose-6-phosphate  (cytosol)
   Genes: HKDC1 or HK1 or HK2 or HK3
   Evidence: PMID 16906315, 7061426, 7150652, 8717435

88. dATP:D-glucosamine 6-phosphotransferase (MAR04496), EC 2.7.1.1
   dATP + glucosamine -> dADP + glucosamine-6-phosphate + H+  (cytosol)
   Genes: HKDC1 or HK1 or HK2
   Evidence: PMID 16906315, 7061426, 7150652, 8717435

89. 2'-deoxyadenosine 5'-diphosphate:oxidized-thioredoxin 2'-oxidoreductase (MAR04612), EC 1.17.4.1
   ADP + thioredoxin -> dADP + H2O + oxidized thioredoxin  (cytosol)
   Genes: (RRM2B and TXN2 and RRM1 and RRM2) or (RRM2B and TXN and RRM1 and RRM2)
   Evidence: PMID 6121703, 8074691

90. 2'-deoxyguanosine 5'-triphosphate:oxydized-thioredoxin 2'-oxidoreductase (MAR04614), EC 1.17.4.1
   GTP + thioredoxin -> dGTP + H2O + oxidized thioredoxin  (cytosol)
   Genes: (RRM2B and TXN2 and RRM1 and RRM2) or (RRM2B and TXN and RRM1 and RRM2)
   Evidence: PMID 6121703, 8074691

91. 2'-deoxyguanosine 5'-diphosphate:oxidized-thioredoxin 2'-oxidoreductase (MAR04615), EC 1.17.4.1
   GDP + thioredoxin -> dGDP + H2O + oxidized thioredoxin  (cytosol)
   Genes: (RRM2B and TXN2 and RRM1 and RRM2) or (RRM2B and TXN and RRM1 and RRM2)
   Evidence: PMID 6121703, 8074691

92. 2'-deoxyuridine 5'-triphosphate:oxydized-thioredoxin 2'-oxidoreductase (MAR04617), EC 1.17.4.1
   CTP + thioredoxin -> dCTP + H2O + oxidized thioredoxin  (cytosol)
   Genes: (RRM2B and TXN2 and RRM1 and RRM2) or (RRM2B and TXN and RRM1 and RRM2)
   Evidence: PMID 6121703, 8074691

93. 2'-deoxyuridine 5'-triphosphate:oxydized-thioredoxin 2'-oxidoreductase (MAR04618), EC 1.17.4.1
   thioredoxin + UTP -> dUTP + H2O + oxidized thioredoxin  (cytosol)
   Genes: (RRM2B and TXN2 and RRM1 and RRM2) or (RRM2B and TXN and RRM1 and RRM2)
   Evidence: PMID 6121703, 8074691

94. 2'-deoxycytidine diphosphate:oxidized-thioredoxin 2'-oxidoreductase (MAR04619), EC 1.17.4.1
   CDP + thioredoxin -> dCDP + H2O + oxidized thioredoxin  (cytosol)
   Genes: (RRM2B and TXN2 and RRM1 and RRM2) or (RRM2B and TXN and RRM1 and RRM2)
   Evidence: PMID 6121703, 8074691

95. 2'-deoxyuridine 5'-diphosphate:oxidized-thioredoxin 2'-oxidoreductase (MAR04621), EC 1.17.4.1
   thioredoxin + UDP -> dUDP + H2O + oxidized thioredoxin  (cytosol)
   Genes: (RRM2B and TXN2 and RRM1 and RRM2) or (RRM2B and TXN and RRM1 and RRM2)
   Evidence: PMID 6121703, 8074691

96. 1-(5-phospho-D-ribosyl)-5-amino-4-imidazolecarboxylate carboxy-lyase (MAR04804), EC 4.1.1.21
   5-phosphoribosyl-4-carboxy-5-aminoimidazole + H+ <-> AIR + CO2  (cytosol)
   Genes: PAICS
   Evidence: PMID 4772278

97. 5'-Phosphoribosylformylglycinamide:L-glutamine amido-ligase (ADP-forming) (MAR04808), EC 6.3.5.3
   ATP + glutamine + H2O + N-formyl-GAR -> 5-phosphoribosylformylglycinamidine + ADP + glutamate + H+ + Pi  (cytosol)
   Genes: PFAS
   Evidence: PMID 6722784

98. 2-(Formamido)-N1-(5-phosphoribosyl)acetamidine cyclo-ligase (ADP-forming) (MAR04802), EC 6.3.3.1
   5-phosphoribosylformylglycinamidine + ATP -> ADP + AIR + 2 H+ + Pi  (cytosol)
   Genes: GART
   Evidence: PMID 4084560

99. 1-(5-Phosphoribosyl)-5-amino-4-carboxyimidazole:L-aspartate ligase (ADP-forming) (MAR04810), EC 6.3.2.6
   5-phosphoribosyl-4-carboxy-5-aminoimidazole + aspartate + ATP -> ADP + H+ + Pi + SAICAR  (cytosol)
   Genes: PAICS
   Evidence: PMID 17224163

100. 1-(5'-Phosphoribosyl)-5-amino-4-(N-succinocarboxamide)-imidazole AMP-lyase (MAR04812), EC 4.3.2.2
   AICAR + fumarate <-> SAICAR  (cytosol)
   Genes: ADSL
   Evidence: PMID 1872474

101. phosphoribosylaminoimidazolecarboxamide formyltransferase (10-formyl-THF) (MAR04814), EC 2.1.2.3
   10-formyl-THF + AICAR <-> FAICAR + THF  (cytosol)
   Genes: ATIC
   Evidence: PMID 11381136

102. GTP:uridine 5'-phosphotransferase (MAR05301), EC 2.7.1.48
   GTP + uridine -> GDP + H+ + UMP  (cytosol)
   Genes: UCK1 or UCK2 or UCKL1

103. peroxidase (urate) (MAR06603), EC 1.11.1.7
   H2O2 + urate <-> alloxan + 2 H+ + urea  (extracellular)
   Genes: EPX or PXDN or LPO
   Evidence: PMID 10600166

104. ADP-ribose ribophosphohydrolase (MAR07144), EC 3.6.1.13, 3.6.1.53
   ADP-ribose + H2O -> AMP + 2 H+ + ribose-5-phosphate  (cytosol)
   Genes: NUDT5 or ADPRM or NUDT9

105. Hypoxanthine:oxygen oxidoreductase (MAR08755), EC 1.17.3.2
   FAD + H2O + hypoxanthine -> FADH2 + xanthine  (peroxisome)
   Genes: XDH

106. xanthine:NAD+ oxidoreductase (MAR04648), EC 1.17.1.4
   H2O + NAD+ + xanthine -> H+ + NADH + urate  (peroxisome)
   Genes: XDH
   Evidence: PMID 11246119, 12632927

107. Xanthine:oxygen oxidoreductase (MAR04650), EC 1.17.3.2
   FAD + H2O + xanthine -> FADH2 + urate  (peroxisome)
   Genes: XDH
   Evidence: PMID 16087479, 1643670, 16756494, 18600557, 8343533

108. Adenine aminohydrolase (MAR09797)
   adenine + H2O -> hypoxanthine + NH3  (cytosol)

109. ureidoimidazoline (2-oxo-4-hydroxy-4-carboxy-5-) decarboxylase (MAR10116), EC 4.1.1.97
   H+ + 5-Hydroxy-2-oxo-4-ureido-2,5-dihydro-1H-imidazole-5-carboxylate -> allantoin + CO2  (cytosol)
   Genes: URAD
   Evidence: PMID 16462750

Genes: ACP3, ACP5, ACP2, MPO, ENTPD2, ENTPD1, ENTPD3, CANT1, ENTPD5, ENTPD8, ENTPD6, GUCY1B1, GUCY1A1, ADCY2, ADCY7, ADCY4, ADCY3, ADCY10, ADCY8, NPR2, ADCY9, ADCY1, ADCY5, ADCY6, AK2, AK6, AK1, AK7, AK3, AK5, AK9, AK4, AK8, TAF9, NT5C2, NT5C1A, NT5C, NT5E, RBAK, NT5C1B, ADK, DCK, PDE4A, PDE8A, PDE6C, PDE4C, PDE10A, PDE8B, PDE4D, PDE1A, PDE1B, PDE11A, PDE6H, PDE3B, PDE1C, PDE7B, PDE3A, PDE4B, PDE6G, PDE2A, PDE7A, NME3, NME4, NME7, NME6, NME1, NME2, GUK1, GUCY2C, GUCY2F, GUCY2D, GUCY1A2, NPR1, ATIC, IMPDH1, IMPDH2, ADSS2, ADSS1, GMPS, PDE6A, PDE6B, PDE5A, PDE9A, AMPD2, AMPD1, AMPD3, NT5C3B, NT5M, APRT, ENTPD4, PKM, PKLR, PPAT, TNRC6B, ADSL, HPRT1, GMPR2, GMPR, NT5C3A, ACAD9, ADA2, ADA, HKDC1, HK1, HK2, HK3, GDA, XDH, PNP, DGUOK, RRM2B, TXN2, RRM1, RRM2, TXN, GART, PAICS, PFAS, UCK1, UCK2, UCKL1, ALLC, PRDX6, EPX, PXDN, LPO, NUDT5, ADPRM, NUDT9, URAD